One subsystem of Lactobacillus salivarius UCC118 (Tjmoutinho/Lactobacillus), a genome-scale metabolic model of Ligilactobacillus salivarius UCC118: 10 reactions and 14 genes.
The model file names no subsystems; reactions are grouped by the subsystem or pathway that their identifiers have in BiGG, VMH, KEGG or MetaCyc, so a group may be only a fragment of its pathway.

1. Xylitol:NAD+ 2-oxidoreductase (D-xylulose-forming), EC 1.1.1.9
   NAD + Xylitol <-> NADH + H+ + D-Lyxulose  (cytosol)
   Genes: 362948_._14_._peg_._2075

2. D-xylose aldose-ketose-isomerase, EC 5.3.1.5
   Xylose <-> D-Lyxulose  (cytosol)
   Genes: 362948_._14_._peg_._540

3. UTP:alpha-D-glucose-1-phosphate uridylyltransferase, EC 2.7.7.9
   UTP + Glucose-1-phosphate <-> PPi + UDP-glucose  (cytosol)
   Genes: 362948_._14_._peg_._1342

4. UDP-glucose:NAD+ 6-oxidoreductase, EC 1.1.1.22
   H2O + 2 NAD + UDP-glucose <-> 2 NADH + 3 H+ + UDPglucuronate  (cytosol)
   Genes: 362948_._14_._peg_._1053

5. 2-Dehydro-3-deoxy-D-gluconate:NAD+ 5-oxidoreductase, EC 1.1.1.125, 1.1.1.127
   NAD + 2-keto-3-deoxygluconate <-> NADH + H+ + 2,5-Diketo-3-deoxy-D-gluconate  (cytosol)
   Genes: 362948_._14_._peg_._1912 or 362948_._14_._peg_._1912

6. ATP:L-xylulose 1-phosphotransferase, EC 2.7.1.5
   ATP + L-Lyxulose <-> ADP + H+ + L-Xylulose 1-phosphate  (cytosol)
   Genes: 362948_._14_._peg_._1857

7. L-xylulose 1-phosphate glycolaldehyde-lyase (glycerone-phosphate-forming), EC 4.1.2.19
   L-Xylulose 1-phosphate <-> Glycerone-phosphate + Glycolaldehyde  (cytosol)
   Genes: 362948_._14_._peg_._1592 or 362948_._14_._peg_._2077

8. L-ribulose-5-phosphate 3-epimerase, EC 5.-.-.-, 5.1.3.1, 5.1.3.22
   L-ribulose-5-phosphate <-> L-Xylulose 5-phosphate  (cytosol)
   Genes: 362948_._14_._peg_._1355 or 362948_._14_._peg_._1586

9. L-Arabitol:NADP+ 1-oxidoreductase, EC 1.1.1.21
   NADP + L-Lyxitol <-> NADPH + H+ + L-Arabinose  (cytosol)
   Genes: 362948_._14_._peg_._1776 or 362948_._14_._peg_._1851 or 362948_._14_._peg_._789

10. L-Arabinose aldose-ketose-isomerase, EC 5.3.1.4
   L-Arabinose <-> L-Ribulose  (cytosol)
   Genes: 362948_._14_._peg_._1708

Genes: 362948_._14_._peg_._2075, 362948_._14_._peg_._1053, 362948_._14_._peg_._1708, 362948_._14_._peg_._540, 362948_._14_._peg_._1342, 362948_._14_._peg_._1912, 362948_._14_._peg_._1857, 362948_._14_._peg_._1355, 362948_._14_._peg_._1586, 362948_._14_._peg_._1776, 362948_._14_._peg_._1851, 362948_._14_._peg_._789, 362948_._14_._peg_._1592, 362948_._14_._peg_._2077

Subsystem: Pentose and glucuronate interconversions